One subsystem of Path2Models BMID000000142219, a genome-scale metabolic model of Bifidobacterium thermophilum RBL67: 2 reactions and 2 genes.
The model assigns no subsystems; reactions are grouped by the KEGG pathway of their KEGG reaction, so a group may be only a fragment of its pathway. Arrows are two-way because the pipeline did not curate directions.

reaction | equation | compartment | EC | gene rule | PMID
dTDPglucose 4,6-hydro-lyase | H2O + dTDP-4-dehydro-6-deoxy-alpha-D-glucose <-> dTDP-alpha-D-glucose | intracellular | 4.2.1.46 | D805_0372 | -
dTTP:alpha-D-glucose-1-phosphate thymidylyltransferase | H(+) + diphosphate(3-) + dTDP-alpha-D-glucose <-> H(+) + dTTP(3-) + alpha-D-glucose 1-phosphate(2-) | intracellular | 2.7.7.24, 2.7.7.33 | D805_0374 | -

Genes: D805_0372, D805_0374

Subsystem: Polyketide sugar unit biosynthesis